One subsystem of Burkholderia cepacia R1808 SEED model (ModelSEED/ProjectNotebooks), a genome-scale metabolic model of Burkholderia cepacia: 8 reactions and 7 genes.

reaction | equation | compartment | EC | gene rule | PMID
1-Deoxy-D-xylulose-5-phosphate pyruvate-lyase (carboxylating) | Pyruvate + H+ + Glyceraldehyde3-phosphate => CO2 + 1-deoxy-D-xylulose5-phosphate | cytosol | 2.2.1.7 | peg.6283 | -
1-Deoxy-D-xylulose-5-phosphate isomeroreductase | NADP + 2-C-methyl-D-erythritol4-phosphate <=> NADPH + H+ + 1-deoxy-D-xylulose5-phosphate | cytosol | 1.1.1.267 | peg.5724 | -
ATP: 4-(Cytidine 5'-diphospho)-2-C-methyl-D-erythritol | ATP + 4--cytidine5-diphospho-2-C-methyl-D-erythritol <=> ADP + 2-phospho-4--cytidine5-diphospho-2-C-methyl-D-erythritol | cytosol | 2.7.1.148 | peg.7210 | -
2-Phospho-4-(cytidine 5'-diphospho)-2-C-methyl-D-erythritol | 2-phospho-4--cytidine5-diphospho-2-C-methyl-D-erythritol <=> CMP + 2-C-methyl-D-erythritol2-4-cyclodiphosphate | cytosol | 4.6.1.12 | peg.6479 | -
isopentenyl-diphosphate:NAD(P)+ oxidoreductase | NADPH + H+ + 1-Hydroxy-2-methyl-2-butenyl 4-diphosphate => H2O + NADP + Isopentenyldiphosphate | cytosol | 1.17.1.2 | peg.1875 or peg.4323 | -
di-trans,poly-cis-Decaprenyl-diphosphate:isopentenyl-diphosphate | 7 Isopentenyldiphosphate + trans,trans,cis-Geranylgeranyl diphosphate => 7 PPi + Bactoprenyl diphosphate | cytosol | 2.5.1.31 | peg.5722 | -
Farnesyl diphosphate:Isopentenyl diphosphate farnesyl transferase | Isopentenyldiphosphate + Farnesyldiphosphate => PPi + trans,trans,cis-Geranylgeranyl diphosphate | cytosol | 2.5.1.- | peg.5722 | -
dimethyallyl diphosphate:NADP+ oxidoreductase | NADPH + H+ + 1-Hydroxy-2-methyl-2-butenyl 4-diphosphate => H2O + NADP + DMAPP | cytosol | 1.17.1.2 | peg.1875 or peg.4323 | -

Subsystem: Mevalonate Branch of Isoprenoid Biosynthesis